Organism: Homo sapiens
Category: Metabolic

Description
A triglyceride (TG, triacylglycerol, TAG, or triacylglyceride) is an ester derived from glycerol and three fatty acids. Triglycerides are the main constituents of body fat in humans and other animals, as well as vegetable fat. They are also present in the blood to enable the bidirectional transference of adipose fat and blood glucose from the liver, and are a major component of human skin oils. (Wikipedia) De novo biosynthesis of triglycerides is also known as the phosphatidic acid pathway, and it is mainly associated with the liver and adipose tissue. All membrane-localized enzymes are coloured dark green in the image. First, dihydroxyacetone phosphate (or glycerone phosphate) from glycolysis is used by the cytosolic enzyme glycerol-3-phosphate dehydrogenase [NAD(+)] to synthesize sn-glycerol 3-phosphate. Second, the mitochondrial outer membrane enzyme glycerol-3-phosphate acyltransferase esterifies an acyl-group to the sn-1 position of sn-glycerol 3-phosphate to form 1-acyl-sn-glycerol 3-phosphate (lysophosphatidic acid or LPA). The next three steps are localized to the endoplasmic reticulum membrane. The enzyme 1-acyl-sn-glycerol-3-phosphate acyltransferase converts LPA into phosphatidic acid (1,2-diacyl-sn-glycerol 3-phosphate) by esterifying an acyl-group to the sn-2 position of the glycerol backbone. Next, magnesium-dependent phosphatidate phosphatase catalyzes the conversion of phosphatidic acid into diacylglycerol. Last, the enzyme diacylglycerol O-acyltransferase synthesizes triacylglycerol from diacylglycerol and a fatty acyl-CoA.

Proteins
Glycerol-3-phosphate acyltransferase 1, mitochondrial (GPAM, Q9HCL2); Glycerol-3-phosphate dehydrogenase [NAD(+)], cytoplasmic (GPD1, P21695); 1-acyl-sn-glycerol-3-phosphate acyltransferase alpha (AGPAT1, Q99943); Diacylglycerol O-acyltransferase 1 (DGAT1, O75907); Phosphatidate phosphatase LPIN1 (LPIN1, Q14693)

Metabolites
Coenzyme A; DG(22:2(13Z,16Z)/15:0/0:0); Dihydroxyacetone phosphate; Docosadienoyl-CoA; Eicosatetraenoyl-CoA; Glycerol 3-phosphate; Hydrogen Ion; LPA(22:2(13Z,16Z)/0:0); NAD; NADH; PA(22:2(13Z,16Z)/15:0); Pentadecanoyl-CoA; Phosphate; TG(22:2(13Z,16Z)/15:0/20:4(8Z,11Z,14Z,17Z)); Water

Reactions
1. NADH + Dihydroxyacetone phosphate + Hydrogen Ion => NAD + Glycerol 3-phosphate; catalyst: Glycerol-3-phosphate dehydrogenase [NAD(+)], cytoplasmic (GPD1)
2. Docosadienoyl-CoA + Glycerol 3-phosphate => Coenzyme A + LPA(22:2(13Z,16Z)/0:0); catalyst: Glycerol-3-phosphate acyltransferase 1, mitochondrial (GPAM)
3. LPA(22:2(13Z,16Z)/0:0) + Pentadecanoyl-CoA => Coenzyme A + PA(22:2(13Z,16Z)/15:0); catalyst: 1-acyl-sn-glycerol-3-phosphate acyltransferase alpha (AGPAT1)
4. Water + PA(22:2(13Z,16Z)/15:0) => DG(22:2(13Z,16Z)/15:0/0:0) + Phosphate; catalyst: Phosphatidate phosphatase LPIN1 (LPIN1)
5. DG(22:2(13Z,16Z)/15:0/0:0) + Eicosatetraenoyl-CoA => Coenzyme A + TG(22:2(13Z,16Z)/15:0/20:4(8Z,11Z,14Z,17Z)); catalyst: Diacylglycerol O-acyltransferase 1 (DGAT1)

Linked pathways
Glycolysis via Dihydroxyacetone phosphate

References
PMID 18238778, PMID 21873652, PMID 16214399, PMID 8944226, PMID 24549054, PMID 7772607, PMID 14702039, PMID 17974005

Pathway: De Novo Triacylglycerol Biosynthesis TG(22:2(13Z,16Z)/15:0/20:4(8Z,11Z,14Z,17Z)) (SMP0024989, PW025864)